Alternate Carbon in Salmonella enterica subsp. enterica serovar Typhimurium str. LT2
Subsystem of Published model STM_v1_0, a genome-scale metabolic model of Salmonella enterica subsp. enterica serovar Typhimurium str. LT2. It holds 1 reaction.
The model file names no subsystems; reactions are grouped by the subsystem or pathway that their identifiers have in BiGG, VMH, KEGG or MetaCyc, so a group may be only a fragment of its pathway.

reaction | equation | compartment | EC | gene rule | PMID
aconitate isomerase spontaneous | trans-Aconitate <-> cis-Aconitate | cytosol | 5.3.3.7 | none (spontaneous) | -